Taurine and hypotaurine metabolism in Paenibacillus polymyxa (strain SC2)
Subsystem of Path2Models BMID000000140438, a genome-scale metabolic model of Paenibacillus polymyxa (strain SC2). It holds 4 reactions and 8 genes.
The model assigns no subsystems; reactions are grouped by the KEGG pathway of their KEGG reaction, so a group may be only a fragment of its pathway. Arrows are two-way because the pipeline did not curate directions.

- H2O + L-alanine zwitterion + NAD(+) <=> H(+) + NADH(2-) + NH4(+) + pyruvate in the intracellular. L-Alanine:NAD+ oxidoreductase (deaminating) (EC 1.4.1.1), encoded by PPSC2_c1078 or MetaCyc_GBY1_1153_MONOMER. KEGG R00396.
- H2O + NAD(+) + L-glutamate <=> H(+) + NADH(2-) + NH4(+) + 2-oxoglutarate in the intracellular. L-glutamate:NAD+ oxidoreductase (deaminating) (EC 1.4.1.2, 1.4.1.3, 1.4.1.4), encoded by PPSC2_c3896 or PPSC2_c2883. KEGG R00243.
- CoA + acetyl phosphate(2-) <=> acetyl-CoA(4-) + phosphate in the intracellular. acetyl-CoA:phosphate acetyltransferase (EC 2.3.1.8), encoded by PPSC2_c2179 or MetaCyc_GBY1_2267_MONOMER. KEGG R00230.
- acetyl phosphate(2-) + ADP <=> acetate + ATP in the intracellular. ATP:acetate phosphotransferase (EC 2.7.2.1, 2.7.2.15), encoded by PPSC2_c3071 or MetaCyc_GBY1_3164_MONOMER. KEGG R00315.

Genes: PPSC2_c1078, MetaCyc_GBY1_1153_MONOMER, PPSC2_c2179, MetaCyc_GBY1_2267_MONOMER, PPSC2_c3071, MetaCyc_GBY1_3164_MONOMER, PPSC2_c3896, PPSC2_c2883